filtered-Reactions.tbl (DriesClose/Validation-PaRMMoSaHN): 4-ethylphenol degradation (anaerobic)
Organism: an organism or community that the file does not name
19 reactions and 2 genes.

reaction | equation | compartment | EC | gene rule | PMID
rxn00598_c0: Succinyl-CoA:acetyl-CoA C-acyltransferase | CoA + 3-Oxoadipyl-CoA -> Acetyl-CoA + Succinyl-CoA | cytosol | 2.3.1.9, 2.3.1.16 | BCPNCO_14705 or BCPNCO_19510 | -
rxn00676_c0: acetyl-CoA:propanoyl-CoA 2-C-acetyltransferase | Acetyl-CoA + Propionyl-CoA <-> CoA + 2-Methylacetoacetyl-CoA | cytosol | 2.3.1.9, 2.3.1.16 | BCPNCO_14705 or BCPNCO_19510 | -
rxn00874_c0: butanoyl-CoA:acetyl-CoA C-butanoyltransferase | Acetyl-CoA + Butyryl-CoA <-> CoA + 3-Oxohexanoyl-CoA | cytosol | 2.3.1.9, 2.3.1.16 | BCPNCO_14705 or BCPNCO_19510 | -
rxn02680_c0: Octanoyl-CoA:acetyl-CoA C-acyltransferase | Acetyl-CoA + Octanoyl-CoA <-> CoA + 3-Oxodecanoyl-CoA | cytosol | 2.3.1.9, 2.3.1.16 | BCPNCO_14705 or BCPNCO_19510 | -
rxn02804_c0: myristoyl-CoA:acetylCoA C-myristoyltransferase | Acetyl-CoA + Myristoyl-CoA <-> CoA + 3-Oxopalmitoyl-CoA | cytosol | 2.3.1.9, 2.3.1.16 | BCPNCO_14705 or BCPNCO_19510 | -
rxn03243_c0: Decanoyl-CoA:acetyl-CoA C-acyltransferase | Acetyl-CoA + Decanoyl-CoA <-> CoA + 3-Oxododecanoyl-CoA | cytosol | 2.3.1.9, 2.3.1.16 | BCPNCO_14705 or BCPNCO_19510 | -
rxn03248_c0: Hexanoyl-CoA:acetyl-CoA C-acyltransferase | Acetyl-CoA + Hexanoyl-CoA <-> CoA + 3-Oxooctanoyl-CoA | cytosol | 2.3.1.9, 2.3.1.16 | BCPNCO_14705 or BCPNCO_19510 | -
rxn03796_c0: rxn03796 | CoA + Benzoyl acetyl-CoA <-> H+ + Acetyl-CoA + Benzoyl-CoA | cytosol | 2.3.1.9, 2.3.1.16 | BCPNCO_14705 or BCPNCO_19510 | -
rxn05831_c0: Acyl-CoA:acetyl-CoA C-acyltransferase | Acetyl-CoA + Acyl-CoA <-> CoA + 3-Oxoacyl-CoA | cytosol | 2.3.1.9, 2.3.1.16 | BCPNCO_14705 or BCPNCO_19510 | -
rxn06510_c0: Lauroyl-CoA:acetyl-CoA C-acyltransferase | Acetyl-CoA + Lauroyl-CoA <-> CoA + 3-Oxotetradecanoyl-CoA | cytosol | 2.3.1.9, 2.3.1.16 | BCPNCO_14705 or BCPNCO_19510 | -
rxn07681_c0: rxn07681 | Acetyl-CoA + OPC6-CoA <-> CoA + 3-Oxo-OPC8-CoA | cytosol | 2.3.1.9, 2.3.1.16 | BCPNCO_14705 or BCPNCO_19510 | -
rxn07685_c0: rxn07685 | Acetyl-CoA + OPC4-CoA <-> CoA + 3-Oxo-OPC6-CoA | cytosol | 2.3.1.9, 2.3.1.16 | BCPNCO_14705 or BCPNCO_19510 | -
rxn07689_c0: rxn07689 | Acetyl-CoA + (+)-7-Isojasmonic acid CoA <-> CoA + 3-Oxo-OPC4-CoA | cytosol | 2.3.1.9, 2.3.1.16 | BCPNCO_14705 or BCPNCO_19510 | -
rxn07727_c0: rxn07727 | Acetyl-CoA + (4Z,7Z,10Z,13Z,16Z,19Z)-Docosahexaenoyl-CoA <-> CoA + (6Z,9Z,12Z,15Z,18Z,21Z)-3-Oxotetracosahexa-6,9,12,15,18,21-enoyl-CoA | cytosol | 2.3.1.9, 2.3.1.16 | BCPNCO_14705 or BCPNCO_19510 | -
rxn07743_c0: rxn07743 | Acetyl-CoA + (4Z,7Z,10Z,13Z,16Z)-Docosapentaenoyl-CoA <-> CoA + (6Z,9Z,12Z,15Z,18Z)-3-Oxotetracosapenta-6,9,12,15,18-enoyl-CoA | cytosol | 2.3.1.9, 2.3.1.16 | BCPNCO_14705 or BCPNCO_19510 | -
rxn07880_c0: 7-methyl-3-oxo-6-octenoyl-CoA:acetyl-CoA C-acyltransferase | CoA + 7-Methyl-3-oxo-6-octenoyl-CoA <-> Acetyl-CoA + 5-Methylhex-4-enoyl-CoA | cytosol | 2.3.1.9, 2.3.1.16 | BCPNCO_14705 or BCPNCO_19510 | -
rxn07884_c0: 3-methylcrotonyl-CoA:acetyl-CoA C-acyltransferase | CoA + 5-Methyl-3-oxo-4-hexenoyl-CoA <-> H+ + Acetyl-CoA + Dimethylacryloyl-CoA | cytosol | 2.3.1.9, 2.3.1.16 | BCPNCO_14705 or BCPNCO_19510 | -
rxn03288_c0: acetyl-CoA C-acyltransferase, putative / 3-ketoacyl-CoA thiolase, putative | CoA + 3alpha,7alpha-Dihydroxy-5beta-24-oxocholestanoyl-CoA -> Propionyl-CoA + Chenodeoxyglycocholoyl-CoA | cytosol | 2.3.1.9, 2.3.1.16 | BCPNCO_14705 or BCPNCO_19510 | -
rxn08767_c0: 3-ketoacyl-CoA thiolase | CoA + 3-Oxostearoyl-CoA -> H+ + Acetyl-CoA + Palmitoyl-CoA | cytosol | 2.3.1.9, 2.3.1.16 | BCPNCO_14705 or BCPNCO_19510 | -